# Cardiolipin Biosynthesis CL(18:0/18:2(9Z,12Z)/16:1(9Z)/18:0) (SMP0028205, PW029082)

Organism: Homo sapiens
Category: Metabolite Pathway / Metabolic

## Summary
Cardiolipin (CL) is an important component of the inner mitochondrial membrane where it constitutes about 20% of the total lipid composition. It is essential for the optimal function of numerous enzymes that are involved in mitochondrial energy metabolism. (Wikipedia) Cardiolipin biosynthesis occurs mainly in the mitochondria, but there also exists an alternative synthesis route for CDP-diacylglycerol that takes place in the endoplasmic reticulum. This second route may supplement this pathway. All membrane-localized enzymes are coloured dark green in the image. First, dihydroxyacetone phosphate (or glycerone phosphate) from glycolysis is used by the cytosolic enzyme glycerol-3-phosphate dehydrogenase [NAD(+)] to synthesize sn-glycerol 3-phosphate. Second, the mitochondrial outer membrane enzyme glycerol-3-phosphate acyltransferase esterifies an acyl-group to the sn-1 position of sn-glycerol 3-phosphate to form 1-acyl-sn-glycerol 3-phosphate (lysophosphatidic acid or LPA). Third, the enzyme 1-acyl-sn-glycerol-3-phosphate acyltransferase converts LPA into phosphatidic acid (PA or 1,2-diacyl-sn-glycerol 3-phosphate) by esterifying an acyl-group to the sn-2 position of the glycerol backbone. PA is then transferred to the inner mitochondrial membrane to continue cardiolipin synthesis. Fourth, magnesium-dependent phosphatidate cytidylyltransferase catalyzes the conversion of PA into CDP-diacylglycerol. Fifth, CDP-diacylglycerol--glycerol-3-phosphate 3-phosphatidyltransferase synthesizes phosphatidylglycerophosphate (PGP). Sixth, phosphatidylglycerophosphatase and protein-tyrosine phosphatase dephosphorylates PGP to form phosphatidylglycerol (PG). Last, cardiolipin synthase catalyzes the synthesis of cardiolipin by transferring a phosphatidyl group from a second CDP-diacylglycerol to PG. It requires a divalent metal cation cofactor.

## Steps
1. NADH + Dihydroxyacetone phosphate + Hydrogen Ion => NAD + Glycerol 3-phosphate; enzyme: Glycerol-3-phosphate dehydrogenase [NAD(+)], cytoplasmic (GPD1)
2. Stearoyl-CoA + Glycerol 3-phosphate => Coenzyme A + LPA(18:0/0:0); enzyme: Glycerol-3-phosphate acyltransferase 1, mitochondrial (GPAM)
3. Linoleoyl-CoA + LPA(18:0/0:0) => Coenzyme A + PA(18:0/18:2(9Z,12Z)); enzyme: 1-acyl-sn-glycerol-3-phosphate acyltransferase epsilon (AGPAT5)
4. Cytidine triphosphate + PA(18:0/18:2(9Z,12Z)) => CDP-DG(18:0/18:2(9Z,12Z)) + Pyrophosphate; enzyme: Phosphatidate cytidylyltransferase 2 (CDS2); EC 2.7.7.41
5. CDP-DG(18:0/18:2(9Z,12Z)) + Glycerol 3-phosphate => Cytidine monophosphate + PGP(18:0/18:2(9Z,12Z)); enzyme: CDP-diacylglycerol--glycerol-3-phosphate 3-phosphatidyltransferase, mitochondrial (PGS1); EC 2.7.8.5
6. Water + PGP(18:0/18:2(9Z,12Z)) => PG(18:0/18:2(9Z,12Z)) + Phosphate; enzyme: Phosphatidylglycerophosphatase and protein-tyrosine phosphatase 1 (PTPMT1)
7. PG(18:0/18:2(9Z,12Z)) + CDP-DG(16:1(9Z)/18:0) => Cytidine monophosphate + CL(18:0/18:2(9Z,12Z)/16:1(9Z)/18:0); enzyme: Cardiolipin synthase (CRLS1)

## Linked pathways
Glycolysis via Dihydroxyacetone phosphate

## Proteins
Phosphatidate cytidylyltransferase 2 (CDS2, O95674); Cardiolipin synthase (CRLS1, Q9UJA2); CDP-diacylglycerol--glycerol-3-phosphate 3-phosphatidyltransferase, mitochondrial (PGS1, Q32NB8); Glycerol-3-phosphate acyltransferase 1, mitochondrial (GPAM, Q9HCL2); Glycerol-3-phosphate dehydrogenase [NAD(+)], cytoplasmic (GPD1, P21695); Phosphatidylglycerophosphatase and protein-tyrosine phosphatase 1 (PTPMT1, Q8WUK0); 1-acyl-sn-glycerol-3-phosphate acyltransferase epsilon (AGPAT5, Q9NUQ2)

## Metabolites
CDP-DG(16:1(9Z)/18:0); CDP-DG(18:0/18:2(9Z,12Z)); CL(18:0/18:2(9Z,12Z)/16:1(9Z)/18:0); Coenzyme A; Cytidine monophosphate; Cytidine triphosphate; Dihydroxyacetone phosphate; Glycerol 3-phosphate; Hydrogen Ion; LPA(18:0/0:0); Linoleoyl-CoA; NAD; NADH; PA(18:0/18:2(9Z,12Z)); PG(18:0/18:2(9Z,12Z)); PGP(18:0/18:2(9Z,12Z)); Phosphate; Pyrophosphate; Stearoyl-CoA; Water

## References
PMID 16678169, PMID 21173190, PMID 22409430, PMID 18238778, PMID 16460752, PMID 24549054, PMID 7772607, PMID 14702039, PMID 17974005